One subsystem of Path2Models BMID000000141121, a genome-scale metabolic model of Klebsiella variicola (strain At-22): 10 reactions and 9 genes.
The model assigns no subsystems; reactions are grouped by the KEGG pathway of their KEGG reaction, so a group may be only a fragment of its pathway. Arrows are two-way because the pipeline did not curate directions.

- H(+) + NADH(2-) + benzaldehyde <=> benzyl alcohol + NAD(+) in the intracellular. Aromatic alcohol:NAD+ oxidoreductase (EC 1.1.1.1, 1.1.1.245, 1.1.1.90), encoded by Kvar_2358. KEGG R01487, R01763.
- H(+) + 3-methyl-cis,cis-muconate <=> 4-carboxylatomethyl-4-methylbut-2-en-1,4-olide(1-) in the intracellular. 4-Methylmuconolactone lyase (decyclizing) (EC 5.5.1.1, 5.5.1.7), encoded by Kvar_2429. KEGG R05300.
- 2 H(+) + 3-methyl-cis,cis-muconate <=> dioxygen + 4-methylcatechol in the intracellular. 4-Methylcatechol:oxygen 1,2-oxidoreductase(decyclizing) (EC 1.13.11.1), encoded by Kvar_2431. KEGG R05299.
- H2O + 3-phenylphenol + NADP(+) <=> H(+) + dioxygen + NADPH + toluene in the intracellular. Toluene,NADPH:oxogen oxidoreductase (3-hydroxylating) (EC 1.14.13.-), encoded by Kvar_3629. KEGG R03562.
- H2O + 3-Chloro-2-methyldienelactone <=> H(+) + 3-chloro-2-methyl-maleylacetate in the intracellular. dienelactone hydrolase (EC 3.1.1.45), encoded by Kvar_0671 or Kvar_4906. KEGG R09220.
- H2O + 2-chloro-5-methyl-dienelactone <=> H(+) + 2-chloro-5-methyl-maleylacetate in the intracellular. dienelactone hydrolase (EC 3.1.1.-, 3.1.1.45), encoded by Kvar_0671 or Kvar_4906. KEGG R09222.
- H(+) + 3-methyl-cis,cis-muconate <=> 4-carboxylatomethyl-3-methylbut-2-en-1,4-olide(1-) in the intracellular. muconate cycloisomerase (EC 5.5.1.1), encoded by Kvar_2429. KEGG R09229.
- 4-carboxylatomethyl-3-methylbut-2-en-1,4-olide(1-) <=> 4-methyl-3-oxoadipate-enol-lactone in the intracellular. 3-methyl-5-oxo-2,5-dihydrofuran-2-acetate delta3-delat2-isomerase (EC 5.3.3.-, 5.3.3.4, 5.5.1.-), encoded by MetaCyc_GHXG_2477_MONOMER. KEGG R09225.
- H2O + 4-methyl-3-oxoadipate-enol-lactone <=> H(+) + 4-methyl-3-oxoadipate in the intracellular. R09226 (EC 3.1.1.-, 3.1.1.24), encoded by MetaCyc_GHXG_2862_MONOMER. KEGG R09226.
- H2O + (E)-2-benzylidenesuccinyl-CoA(5-) <=> 2-carboxymethyl-3-hydroxyphenylpropionyl-CoA in the intracellular. R05599 (EC 4.2.1.-), encoded by MetaCyc_GHXG_2940_MONOMER. KEGG R05599.

Genes: Kvar_2358, Kvar_2429, Kvar_2431, Kvar_0671, Kvar_4906, Kvar_3629, MetaCyc_GHXG_2477_MONOMER, MetaCyc_GHXG_2940_MONOMER, MetaCyc_GHXG_2862_MONOMER

Subsystem: Toluene degradation